A KEGG organism pathway
Organism: Candidatus Planktophila limnetica (Prokaryotes > Bacteria > Actinomycetota > Planktophila)
Projected from a reference pathway through KEGG orthologs, so not all of it need apply to this organism.

Reactions
* trans-Cinnamate => cis-3-(3-Carboxyethenyl)-3,5-cyclohexadiene-1,2-diol. trans-Cinnamate + Oxygen + NADH + H+ <=> cis-3-(3-Carboxyethenyl)-3,5-cyclohexadiene-1,2-diol + NAD+ (R06783, EC 1.14.12.19). Catalysed by 3-phenylpropionate/trans-cinnamate dioxygenase ferredoxin component: PHILAsVB114_03795.
* Phenylpropanoate => cis-3-(Carboxy-ethyl)-3,5-cyclo-hexadiene-1,2-diol. Phenylpropanoate + Oxygen + NADH + H+ <=> cis-3-(Carboxy-ethyl)-3,5-cyclo-hexadiene-1,2-diol + NAD+ (R06782, EC 1.14.12.19). Catalysed by 3-phenylpropionate/trans-cinnamate dioxygenase ferredoxin component: PHILAsVB114_03795.

Name of this pathway: Degradation of aromatic compounds - Candidatus Planktophila limnetica
KEGG pathway plim01220
Class: Pathway map
